One subsystem of AGORA2 Lactobacillus animalis KCTC 3501, a genome-scale metabolic model of Lactobacillus animalis KCTC 3501, version 2.01: 11 reactions and 10 genes.
Reactions are grouped by the subsystem they have in other AGORA2 strains.

1. L-arabinitol:NADP oxidoreductase, EC 1.1.1.21
   L-arabinitol + Nicotinamide adenine dinucleotide phosphate <-> L-arabinose + proton + Nicotinamide adenine dinucleotide phosphate - reduced  (cytoplasm)
   Genes: g.3735.peg.13

2. L-arabinose isomerase, EC 5.3.1.4
   L-arabinose <-> L-Ribulose  (cytoplasm)
   Genes: g.3735.peg.1561

3. glucuronate isomerase (D-glucuronate), EC 5.3.1.12
   D-glucuronate <-> D-Fructuronate  (cytoplasm)
   Genes: g.3735.peg.1745

4. Mannonate oxidoreductase, EC 1.1.1.57
   D-Mannonate + Nicotinamide adenine dinucleotide <-> D-Fructuronate + proton + Nicotinamide adenine dinucleotide - reduced  (cytoplasm)
   Genes: g.3735.peg.1656

5. glucuronate isomerase (D-galacturonate), EC 5.3.1.12
   D-Galacturonate <-> D-Tagaturonate  (cytoplasm)
   Genes: g.3735.peg.1745

6. lacaldehyde reductase (R-propane-1,2-diol forming), EC 1.1.1.77
   proton + (R)-lactaldehyde + Nicotinamide adenine dinucleotide - reduced <-> (R)-propane-1,2-diol + Nicotinamide adenine dinucleotide  (cytoplasm)
   Genes: g.3735.peg.1386

7. D-mannonate hydrolyase, EC 4.2.1.8
   D-Mannonate -> 2-Dehydro-3-deoxy-D-gluconate + Water  (cytoplasm)
   Genes: g.3735.peg.1819

8. L-ribulose-5-phosphate 3-epimerase
   L-Ribulose 5-phosphate <-> L-Xylulose 5-phosphate  (cytoplasm)
   Genes: 930942.3.818_38.peg

9. L-ribulose-phosphate 4-epimerase, EC 5.1.3.4
   L-Ribulose 5-phosphate <-> D-xylulose 5-phosphate(2-)  (cytoplasm)
   Genes: g.3735.peg.1360

10. Rhamnulose-1-phosphate aldolase (xylulose-1-phosphate), EC 4.1.2.19
   L-Xylulose 1-phosphate -> Dihydroxyacetone phosphate + glycolaldehyde  (cytoplasm)
   Genes: g.3735.peg.1187

11. xylose isomerase, EC 5.3.1.5
   aldehydo-D-xylose <-> D-xylulose  (cytoplasm)
   Genes: g.3735.peg.1119

Genes: g.3735.peg.13, g.3735.peg.1561, g.3735.peg.1745, g.3735.peg.1386, g.3735.peg.1656, g.3735.peg.1819, 930942.3.818_38.peg, g.3735.peg.1360, g.3735.peg.1187, g.3735.peg.1119

Subsystem: Pentose and glucuronate interconversions